One subsystem of AGORA2 Salmonella enterica subsp enterica serovar Typhimurium str 4 74, a genome-scale metabolic model of Salmonella enterica subsp enterica serovar Typhimurium str 4 74, version 2.01: 441 reactions (part 1 of 2).

1. (S)-propane-1,2-diol diffusion extracellular to periplasm
   (S)-propane-1,2-diol [extracellular space] ⇌ (S)-propane-1,2-diol [periplasm]

2. S-Propane-1,2-diol facilitated transport, periplasmatic
   (S)-propane-1,2-diol [periplasm] ⇌ (S)-propane-1,2-diol [cytosol]

3. 1,5-Diaminopentane diffusion extracellular to periplasm
   1,5-Diaminopentane [extracellular space] ⇌ 1,5-Diaminopentane [periplasm]

4. Lysine/Cadaverine antiporter, periplasmatic
   1,5-Diaminopentane [cytosol] + H+ [periplasm] + L-lysine [periplasm] ⇌ 1,5-Diaminopentane [periplasm] + H+ [cytosol] + L-lysine [cytosol]

5. L-lysine reversible transport via proton symport, periplasmatic
   H+ [periplasm] + L-lysine [periplasm] ⇌ H+ [cytosol] + L-lysine [cytosol]

6. L-lysine transport out via proton antiport (cytoplasm to extracellular), periplasmatic
   H+ [periplasm] + L-lysine [cytosol] → H+ [cytosol] + L-lysine [periplasm]

7. L-lysine diffusion extracellular to periplasm
   L-lysine [extracellular space] ⇌ L-lysine [periplasm]

8. 1,5-Diaminopentane (cadaverine) export, periplasmatic
   1,5-Diaminopentane [cytosol] → 1,5-Diaminopentane [periplasm]

9. 2-Dehydro-3-deoxy-D-gluconate diffusion extracellular to periplasm
   2-Dehydro-3-deoxy-D-gluconate [extracellular space] ⇌ 2-Dehydro-3-deoxy-D-gluconate [periplasm]

10. 2-dehydro-3-deoxy-D-gluconate transport via proton symport, reversible, periplasmatic
   2-Dehydro-3-deoxy-D-gluconate [periplasm] + H+ [periplasm] ⇌ 2-Dehydro-3-deoxy-D-gluconate [cytosol] + H+ [cytosol]

11. 2-Demethylmenaquinone 8 diffusion extracellular to periplasm
   2-Demethylmenaquinone 8 [extracellular space] ⇌ 2-Demethylmenaquinone 8 [periplasm]

12. 2-Demethylmenaquinone 8 uptake via ABC transporter, periplasmatic
   2-Demethylmenaquinone 8 [periplasm] + ATP [cytosol] + H2O [cytosol] → 2-Demethylmenaquinone 8 [cytosol] + ADP [cytosol] + H+ [cytosol] + phosphate [cytosol]

13. (3,4-dihydroxyphenyl)acetate diffusion extracellular to periplasm
   (3,4-dihydroxyphenyl)acetate [extracellular space] ⇌ (3,4-dihydroxyphenyl)acetate [periplasm]

14. (3,4-dihydroxyphenyl)acetate transport in via proton symport reversible, periplasmatic
   (3,4-dihydroxyphenyl)acetate [periplasm] + H+ [periplasm] ⇌ (3,4-dihydroxyphenyl)acetate [cytosol] + H+ [cytosol]

15. L-dopa diffusion extracellular to periplasm
   L-dopa [extracellular space] ⇌ L-dopa [periplasm]

16. L-Dopa/Dopamine antiport, periplasmatic
   L-dopa [periplasm] + Dopamine [cytosol] ⇌ L-dopa [cytosol] + Dopamine [periplasm]

17. Dopamine diffusion extracellular to periplasm
   Dopamine [extracellular space] ⇌ Dopamine [periplasm]

18. 3-Hydroxyphenylacetate diffusion extracellular to periplasm
   3-Hydroxyphenylacetate [extracellular space] ⇌ 3-Hydroxyphenylacetate [periplasm]

19. 3-Hydroxyphenylacetate transport in via proton symport reversible, periplasmatic
   3-Hydroxyphenylacetate [periplasm] + H+ [periplasm] ⇌ 3-Hydroxyphenylacetate [cytosol] + H+ [cytosol]

20. 4-Aminobutanoate diffusion extracellular to periplasm
   4-Aminobutanoate [extracellular space] ⇌ 4-Aminobutanoate [periplasm]

21. Transport of 4-Aminobutyrate  via Proton Symport, Reversible, periplasmatic
   4-Aminobutanoate [periplasm] + H+ [periplasm] ⇌ 4-Aminobutanoate [cytosol] + H+ [cytosol]

22. (4-hydroxyphenyl)acetaldehyde diffusion extracellular to periplasm
   (4-hydroxyphenyl)acetaldehyde [extracellular space] ⇌ (4-hydroxyphenyl)acetaldehyde [periplasm]

23. (4-hydroxyphenyl)acetaldehyde transport in via proton symport reversible, periplasmatic
   (4-hydroxyphenyl)acetaldehyde [periplasm] + H+ [periplasm] ⇌ (4-hydroxyphenyl)acetaldehyde [cytosol] + H+ [cytosol]

24. 5-aminosalicylic acid (Mesalamine) diffusion extracellular to periplasm
   5-Aminosalicylic Acid (Mesalamine) [extracellular space] ⇌ 5-Aminosalicylic Acid (Mesalamine) [periplasm]

25. 5-aminosalicylic acid permease, periplasmatic
   5-Aminosalicylic Acid (Mesalamine) [periplasm] ⇌ 5-Aminosalicylic Acid (Mesalamine) [cytosol]

26. 5-Fluorouracil diffusion extracellular to periplasm
   5-Fluorouracil [extracellular space] ⇌ 5-Fluorouracil [periplasm]

27. 5-Fluorouracil transport via Faciliated Diffusion, periplasmatic
   5-Fluorouracil [periplasm] ⇌ 5-Fluorouracil [cytosol]

28. 7-Aminoclonazepam diffusion extracellular to periplasm
   7-Aminoclonazepam [extracellular space] ⇌ 7-Aminoclonazepam [periplasm]

29. N-Acetyl-5-Aminosalicylic Acid permease, periplasmatic
   N-Acetyl-5-Aminosalicylic Acid [cytosol] ⇌ N-Acetyl-5-Aminosalicylic Acid [periplasm]

30. N-Acetyl-5-Aminosalicylic Acid diffusion extracellular to periplasm
   N-Acetyl-5-Aminosalicylic Acid [extracellular space] ⇌ N-Acetyl-5-Aminosalicylic Acid [periplasm]

31. acetaldehyde diffusion extracellular to periplasm
   Acetaldehyde [extracellular space] ⇌ Acetaldehyde [periplasm]

32. Acetaldehyde Reversible Transport, periplasmatic
   Acetaldehyde [periplasm] ⇌ Acetaldehyde [cytosol]

33. N-acetyl-D-glucosamine diffusion extracellular to periplasm
   N-acetyl-D-glucosamine [extracellular space] ⇌ N-acetyl-D-glucosamine [periplasm]

34. N-acetylglucosamine transport via proton symport irreversible, periplasmatic
   N-acetyl-D-glucosamine [periplasm] + H+ [periplasm] → N-acetyl-D-glucosamine [cytosol] + H+ [cytosol]

35. N-Acetyl-D-glucosamine transport via PEP:Pyr PTS, periplasmatic
   N-acetyl-D-glucosamine [periplasm] + Phosphoenolpyruvate [cytosol] → N-acetyl-D-glucosamine 6-phosphate(2-) [cytosol] + Pyruvate [cytosol]

36. Transport of Pyruvate Reversible via Proton Symport, periplasmatic
   H+ [periplasm] + Pyruvate [periplasm] ⇌ H+ [cytosol] + Pyruvate [cytosol]

37. N-Acetylisoniazid permease, periplasmatic
   N-Acetylisoniazid [cytosol] ⇌ N-Acetylisoniazid [periplasm]

38. N-Acetylisoniazid diffusion extracellular to periplasm
   N-Acetylisoniazid [extracellular space] ⇌ N-Acetylisoniazid [periplasm]

39. N-acetylneuraminate diffusion extracellular to periplasm
   N-acetylneuraminate [extracellular space] ⇌ N-acetylneuraminate [periplasm]

40. N-acetylneuraminic acid uptake via ABC transporter, periplasmatic
   N-acetylneuraminate [periplasm] + ATP [cytosol] + H2O [cytosol] → N-acetylneuraminate [cytosol] + ADP [cytosol] + H+ [cytosol] + phosphate [cytosol]

41. acetate diffusion extracellular to periplasm
   Acetate [extracellular space] ⇌ Acetate [periplasm]

42. acetate transporter, periplasmatic
   Acetate [periplasm] ⇌ Acetate [cytosol]

43. Adenine diffusion extracellular to periplasm
   Adenine [extracellular space] ⇌ Adenine [periplasm]

44. Adenosine diffusion extracellular to periplasm
   Adenosine [extracellular space] ⇌ Adenosine [periplasm]

45. Adenosine Transport Cnt3, periplasmatic
   Adenosine [periplasm] + H+ [periplasm] ⇌ Adenosine [cytosol] + H+ [cytosol]

46. Adenosylcobalamin diffusion extracellular to periplasm
   Adenosylcobalamin [extracellular space] ⇌ Adenosylcobalamin [periplasm]

47. Adenosylcobalamin transport via ABC system, periplasmatic
   Adenosylcobalamin [periplasm] + ATP [cytosol] + H2O [cytosol] → Adenosylcobalamin [cytosol] + ADP [cytosol] + H+ [cytosol] + phosphate [cytosol]

48. Release of B12 by SIMPle Diffusion, periplasmatic
   Adenosylcobalamin [cytosol] → Adenosylcobalamin [periplasm]

49. 2-Oxoglutarate diffusion extracellular to periplasm
   2-Oxoglutarate [extracellular space] ⇌ 2-Oxoglutarate [periplasm]

50. 2-oxoglutarate reversible transport via symport, periplasmatic
   2-Oxoglutarate [periplasm] + H+ [periplasm] ⇌ 2-Oxoglutarate [cytosol] + H+ [cytosol]

51. L-alanyl-L-aspartate diffusion extracellular to periplasm
   L-alanyl-L-aspartate [extracellular space] ⇌ L-alanyl-L-aspartate [periplasm]

52. L-alanyl-L-aspartate transport via ABC system, periplasmatic
   L-alanyl-L-aspartate [periplasm] + ATP [cytosol] + H2O [cytosol] → ADP [cytosol] + L-alanyl-L-aspartate [cytosol] + H+ [cytosol] + phosphate [cytosol]

53. L-alanyl-L-glutamine diffusion extracellular to periplasm
   L-alanyl-L-glutamine [extracellular space] ⇌ L-alanyl-L-glutamine [periplasm]

54. L-alanyl-L-glutamine transport via ABC system, periplasmatic
   L-alanyl-L-glutamine [periplasm] + ATP [cytosol] + H2O [cytosol] → ADP [cytosol] + L-alanyl-L-glutamine [cytosol] + H+ [cytosol] + phosphate [cytosol]

55. L-alanyl-L-glutamate diffusion extracellular to periplasm
   L-alanyl-L-glutamate [extracellular space] ⇌ L-alanyl-L-glutamate [periplasm]

56. L-alanyl-L-glutamate transport via ABC system, periplasmatic
   L-alanyl-L-glutamate [periplasm] + ATP [cytosol] + H2O [cytosol] → ADP [cytosol] + L-alanyl-L-glutamate [cytosol] + H+ [cytosol] + phosphate [cytosol]

57. L-alanylglycine diffusion extracellular to periplasm
   L-alanylglycine [extracellular space] ⇌ L-alanylglycine [periplasm]

58. L-alanylglycine transport via ABC system, periplasmatic
   L-alanylglycine [periplasm] + ATP [cytosol] + H2O [cytosol] → ADP [cytosol] + L-alanylglycine [cytosol] + H+ [cytosol] + phosphate [cytosol]

59. L-alanyl-L-histidine diffusion extracellular to periplasm
   L-alanyl-L-histidine [extracellular space] ⇌ L-alanyl-L-histidine [periplasm]

60. L-alanyl-L-histidine transport via ABC system, periplasmatic
   L-alanyl-L-histidine [periplasm] + ATP [cytosol] + H2O [cytosol] → ADP [cytosol] + L-alanyl-L-histidine [cytosol] + H+ [cytosol] + phosphate [cytosol]

61. L-alanyl-L-leucine diffusion extracellular to periplasm
   L-alanyl-L-leucine [extracellular space] ⇌ L-alanyl-L-leucine [periplasm]

62. L-alanyl-L-leucine transport via ABC system, periplasmatic
   L-alanyl-L-leucine [periplasm] + ATP [cytosol] + H2O [cytosol] → ADP [cytosol] + L-alanyl-L-leucine [cytosol] + H+ [cytosol] + phosphate [cytosol]

63. L-alanyl-L-threonine diffusion extracellular to periplasm
   L-alanyl-L-threonine [extracellular space] ⇌ L-alanyl-L-threonine [periplasm]

64. L-alanyl-L-threonine transport via ABC system, periplasmatic
   L-alanyl-L-threonine [periplasm] + ATP [cytosol] + H2O [cytosol] → ADP [cytosol] + L-alanyl-L-threonine [cytosol] + H+ [cytosol] + phosphate [cytosol]

65. D-alanine diffusion extracellular to periplasm
   D-alanine [extracellular space] ⇌ D-alanine [periplasm]

66. D-Alanine Transport via Proton Symport, periplasmatic
   D-alanine [periplasm] + H+ [periplasm] ⇌ D-alanine [cytosol] + H+ [cytosol]

67. L-alanine diffusion extracellular to periplasm
   L-alanine [extracellular space] ⇌ L-alanine [periplasm]

68. Transport of Alanine via Pat4, periplasmatic
   L-alanine [periplasm] ⇌ L-alanine [cytosol]

69. L-alanine transport in via proton symport, periplasmatic
   L-alanine [periplasm] + H+ [periplasm] → L-alanine [cytosol] + H+ [cytosol]

70. Allantoin diffusion extracellular to periplasm
   Allantoin [extracellular space] ⇌ Allantoin [periplasm]

71. Allatoin transport in via proton symport, periplasmatic
   Allantoin [periplasm] + H+ [periplasm] ⇌ Allantoin [cytosol] + H+ [cytosol]

72. 7-Amino Nitrozepam diffusion extracellular to periplasm
   7-Amino Nitrozepam [extracellular space] ⇌ 7-Amino Nitrozepam [periplasm]

73. Arabinotriose diffusion extracellular to periplasm
   Arabinotriose [extracellular space] ⇌ Arabinotriose [periplasm]

74. L-arabinose diffusion extracellular to periplasm
   L-arabinose [extracellular space] ⇌ L-arabinose [periplasm]

75. L-arabinose transport via ABC system, periplasmatic, EC 3.6.3.17
   L-arabinose [periplasm] + ATP [cytosol] + H2O [cytosol] → ADP [cytosol] + L-arabinose [cytosol] + H+ [cytosol] + phosphate [cytosol]

76. Arbutin diffusion extracellular to periplasm
   Arbutin [extracellular space] ⇌ Arbutin [periplasm]

77. arbutin transport via PEP:Pyr PTS, periplasmatic
   Arbutin [periplasm] + Phosphoenolpyruvate [cytosol] → Arbutin 6-phosphate [cytosol] + Pyruvate [cytosol]

78. L-arginine diffusion extracellular to periplasm
   L-arginine [extracellular space] ⇌ L-arginine [periplasm]

79. Y+Lat2 Utilized Transport, periplasmatic
   L-arginine [periplasm] + Ornithine [cytosol] ⇌ L-arginine [cytosol] + Ornithine [periplasm]

80. ornithine transport via ABC system, periplasmatic, EC 3.6.3.21
   ATP [cytosol] + H2O [cytosol] + Ornithine [periplasm] → ADP [cytosol] + H+ [cytosol] + Ornithine [cytosol] + phosphate [cytosol]

81. orntithine reversible transport in via proton symport, periplasmatic
   H+ [periplasm] + Ornithine [periplasm] ⇌ H+ [cytosol] + Ornithine [cytosol]

82. putrescine/ornithine antiporter, periplasmatic
   Ornithine [cytosol] + Putrescine [periplasm] ⇌ Ornithine [periplasm] + Putrescine [cytosol]

83. Ornithine diffusion extracellular to periplasm
   Ornithine [extracellular space] ⇌ Ornithine [periplasm]

84. L-aspartate diffusion extracellular to periplasm
   L-aspartate [extracellular space] ⇌ L-aspartate [periplasm]

85. L-aspartate transport via ABC system, periplasmatic, EC 3.6.3.21
   L-aspartate [periplasm] + ATP [cytosol] + H2O [cytosol] → ADP [cytosol] + L-aspartate [cytosol] + H+ [cytosol] + phosphate [cytosol]

86. Aspartate transport via proton symport (2 H) irreversible, periplasmatic
   L-aspartate [periplasm] + 2 H+ [periplasm] → L-aspartate [cytosol] + 2 H+ [cytosol]

87. L-asparate transport via proton symport (3 H), periplasmatic
   L-aspartate [periplasm] + 3 H+ [periplasm] → L-aspartate [cytosol] + 3 H+ [cytosol]

88. (R)-3-hydroxybutyrate diffusion extracellular to periplasm
   (R)-3-hydroxybutyrate [extracellular space] ⇌ (R)-3-hydroxybutyrate [periplasm]

89. Transport of (R)-3-hydroxybutanoate [extraorganism-cytosol](passive), periplasmatic
   (R)-3-hydroxybutyrate [periplasm] ⇌ (R)-3-hydroxybutyrate [cytosol]

90. Benzamide transport via proton symport, periplasm
   Benzamide [periplasm] + H+ [periplasm] ⇌ Benzamide [cytosol] + H+ [cytosol]

91. beta-glucuronidase reaction product export Benzoate, periplasmatic
   benzoate [cytosol] → benzoate [periplasm]

92. benzoate diffusion extracellular to periplasm
   benzoate [extracellular space] ⇌ benzoate [periplasm]

93. chenodeoxycholate diffusion extracellular to periplasm
   chenodeoxycholate [extracellular space] ⇌ chenodeoxycholate [periplasm]

94. calcium(2+) diffusion extracellular to periplasm, EC 3.6.3.8
   calcium(2+) [extracellular space] ⇌ calcium(2+) [periplasm]

95. Calcium transport via proton antiport, irreversible, periplasmatic
   calcium(2+) [periplasm] + H+ [cytosol] → calcium(2+) [cytosol] + H+ [periplasm]

96. Cob(I)alamin diffusion extracellular to periplasm
   Cob(I)alamin [extracellular space] ⇌ Cob(I)alamin [periplasm]

97. Cob(1)alamin transport via ABC system, periplasmatic, EC 3.6.3.33
   ATP [cytosol] + Cob(I)alamin [periplasm] + H2O [cytosol] → ADP [cytosol] + Cob(I)alamin [cytosol] + H+ [cytosol] + phosphate [cytosol]

98. Cobalamin secretion, periplasmatic
   Cob(I)alamin [cytosol] → Cob(I)alamin [periplasm]

99. Cob(II)alamin diffusion extracellular to periplasm
   Cob(II)alamin [extracellular space] ⇌ Cob(II)alamin [periplasm]

100. Cob(II)alamin transport via ABC system, periplasmatic
   ATP [cytosol] + Cob(II)alamin [periplasm] + H2O [cytosol] → ADP [cytosol] + Cob(II)alamin [cytosol] + H+ [cytosol] + phosphate [cytosol]

101. cadmium transport out via ABC system, periplasmatic
   ATP [cytosol] + Cadmium [cytosol] + H2O [cytosol] → ADP [cytosol] + Cadmium [periplasm] + H+ [cytosol] + phosphate [cytosol]

102. Cadmium diffusion extracellular to periplasm
   Cadmium [extracellular space] ⇌ Cadmium [periplasm]

103. L-cysteinylglycine diffusion extracellular to periplasm
   L-cysteinylglycine [extracellular space] ⇌ L-cysteinylglycine [periplasm]

104. L-cysteinylglycine transport via ABC system, periplasmatic
   ATP [cytosol] + L-cysteinylglycine [periplasm] + H2O [cytosol] → ADP [cytosol] + L-cysteinylglycine [cytosol] + H+ [cytosol] + phosphate [cytosol]

105. Chloramphenicol diffusion extracellular to periplasm
   Chloramphenicol [extracellular space] ⇌ Chloramphenicol [periplasm]

106. Cholate diffusion extracellular to periplasm
   Cholate [extracellular space] ⇌ Cholate [periplasm]

107. Citrate diffusion extracellular to periplasm
   Citrate [extracellular space] ⇌ Citrate [periplasm]

108. citrate transport in via proton symport, periplasmatic
   Citrate [periplasm] + H+ [periplasm] → Citrate [cytosol] + H+ [cytosol]

109. Citrate transport via succinate antiport, periplasmatic
   Citrate [periplasm] + Succinate [cytosol] ⇌ Citrate [cytosol] + Succinate [periplasm]

110. succinate transport via proton symport (2 H), periplasmatic
   2 H+ [periplasm] + Succinate [periplasm] → 2 H+ [cytosol] + Succinate [cytosol]

111. Succinate transport via diffusion, periplasmatic
   Succinate [cytosol] ⇌ Succinate [periplasm]

112. Succintate transport via proton symport (3 H), periplasmatic
   3 H+ [periplasm] + Succinate [periplasm] → 3 H+ [cytosol] + Succinate [cytosol]

113. Succinate diffusion extracellular to periplasm
   Succinate [extracellular space] ⇌ Succinate [periplasm]

114. Chloride diffusion extracellular to periplasm
   Chloride [extracellular space] ⇌ Chloride [periplasm]

115. Major Facilitator(MFS) TCDB:2.A.1.14.6, periplasmatic
   Chloride [periplasm] ⇌ Chloride [cytosol]

116. carbon dioxide diffusion extracellular to periplasm
   CO2 [extracellular space] ⇌ CO2 [periplasm]

117. CO2 Transporter via Diffusion, periplasmatic
   CO2 [periplasm] ⇌ CO2 [cytosol]

118. Co2+ diffusion extracellular to periplasm
   Co2+ [extracellular space] ⇌ Co2+ [periplasm]

119. cobalt transport in/out via permease (no H+), periplasmatic
   Co2+ [cytosol] ⇌ Co2+ [periplasm]

120. L-Carnitine diffusion extracellular to periplasm
   L-Carnitine [extracellular space] ⇌ L-Carnitine [periplasm]

121. Carnitine/butyrobetaine antiporter, periplasmatic
   L-Carnitine [periplasm] + gamma-butyrobetaine [cytosol] ⇌ L-Carnitine [cytosol] + gamma-butyrobetaine [periplasm]

122. gamma-butyrobetaine diffusion extracellular to periplasm
   gamma-butyrobetaine [extracellular space] ⇌ gamma-butyrobetaine [periplasm]

123. cytosine diffusion extracellular to periplasm
   cytosine [extracellular space] ⇌ cytosine [periplasm]

124. cytosine transport in via proton symport, periplasmatic
   cytosine [periplasm] + H+ [periplasm] → cytosine [cytosol] + H+ [cytosol]

125. crotonobetaine diffusion extracellular to periplasm
   crotonobetaine [extracellular space] ⇌ crotonobetaine [periplasm]

126. Crotonobetaine transport, periplasmatic
   crotonobetaine [cytosol] → crotonobetaine [periplasm]

127. Cu2+ diffusion extracellular to periplasm
   Cu2+ [extracellular space] ⇌ Cu2+ [periplasm]

128. Copper transport via ABC system, periplasmatic
   ATP [cytosol] + Cu2+ [periplasm] + H2O [cytosol] → ADP [cytosol] + Cu2+ [cytosol] + H+ [cytosol] + phosphate [cytosol]

129. Copper export via ATPase, periplasmatic
   ATP [cytosol] + Cu2+ [cytosol] + H2O [cytosol] → ADP [cytosol] + Cu2+ [periplasm] + H+ [cytosol] + phosphate [cytosol]

130. L-cysteine diffusion extracellular to periplasm
   L-cysteine [extracellular space] ⇌ L-cysteine [periplasm]

131. L-cysteine reversible transport via proton symport, periplasmatic
   L-cysteine [periplasm] + H+ [periplasm] ⇌ L-cysteine [cytosol] + H+ [cytosol]

132. Cytidine diffusion extracellular to periplasm
   Cytidine [extracellular space] ⇌ Cytidine [periplasm]

133. Cytidine Transport in via Proton Symport, Reversible, periplasmatic
   Cytidine [periplasm] + H+ [periplasm] ⇌ Cytidine [cytosol] + H+ [cytosol]

134. Clonazepam diffusion extracellular to periplasm
   Clonazepam [extracellular space] ⇌ Clonazepam [periplasm]

135. 2-deoxyadenosine diffusion extracellular to periplasm
   2-deoxyadenosine [extracellular space] ⇌ 2-deoxyadenosine [periplasm]

136. deoxyadenosine transport in via proton symport reversible, periplasmatic
   2-deoxyadenosine [periplasm] + H+ [periplasm] ⇌ 2-deoxyadenosine [cytosol] + H+ [cytosol]

137. deoxycholic acid diffusion extracellular to periplasm
   deoxycholic acid [extracellular space] ⇌ deoxycholic acid [periplasm]

138. Deoxycytidine diffusion extracellular to periplasm
   Deoxycytidine [extracellular space] ⇌ Deoxycytidine [periplasm]

139. deoxycytidine transport in via proton symport reversible, periplasmatic
   Deoxycytidine [periplasm] + H+ [periplasm] ⇌ Deoxycytidine [cytosol] + H+ [cytosol]

140. Gemcitabine diffusion extracellular to periplasm
   Gemcitabine [extracellular space] ⇌ Gemcitabine [periplasm]

141. Cytidine Deaminase (Gemcitabine), periplasmatic
   Gemcitabine + H2O + H+ → 2,2-Difluorodeoxyuridine + Ammonium  (periplasm)

142. 2,2-Difluorodeoxyuridine diffusion extracellular to periplasm
   2,2-Difluorodeoxyuridine [extracellular space] ⇌ 2,2-Difluorodeoxyuridine [periplasm]

143. glycochenodeoxycholate diffusion extracellular to periplasm
   glycochenodeoxycholate [extracellular space] ⇌ glycochenodeoxycholate [periplasm]

144. Deoxyguanosine diffusion extracellular to periplasm
   Deoxyguanosine [extracellular space] ⇌ Deoxyguanosine [periplasm]

145. deoxyguanosine transport in via proton symport, periplasmatic
   Deoxyguanosine [periplasm] + H+ [periplasm] → Deoxyguanosine [cytosol] + H+ [cytosol]

146. Deoxyinosine diffusion extracellular to periplasm
   Deoxyinosine [extracellular space] ⇌ Deoxyinosine [periplasm]

147. deoxyinosine transport in via proton symport, periplasmatic
   Deoxyinosine [periplasm] + H+ [periplasm] → Deoxyinosine [cytosol] + H+ [cytosol]

148. Dimethyl sulfoxide diffusion extracellular to periplasm
   Dimethyl sulfoxide [extracellular space] ⇌ Dimethyl sulfoxide [periplasm]

149. Dimethyl sulfide diffusion extracellular to periplasm
   Dimethyl sulfide [extracellular space] ⇌ Dimethyl sulfide [periplasm]

150. 2-deoxy-D-ribose diffusion extracellular to periplasm
   2-deoxy-D-ribose [extracellular space] ⇌ 2-deoxy-D-ribose [periplasm]

151. Deoxyribose transport via ABC system, periplasmatic
   ATP [cytosol] + 2-deoxy-D-ribose [periplasm] + H2O [cytosol] → ADP [cytosol] + 2-deoxy-D-ribose [cytosol] + H+ [cytosol] + phosphate [cytosol]

152. Deoxyuridine diffusion extracellular to periplasm
   Deoxyuridine [extracellular space] ⇌ Deoxyuridine [periplasm]

153. deoxyuridine transport in via proton symport, periplasmatic
   Deoxyuridine [periplasm] + H+ [periplasm] → Deoxyuridine [cytosol] + H+ [cytosol]

154. etha[c] diffusion extracellular to periplasm
   Ethanolamine [extracellular space] ⇌ Ethanolamine [periplasm]

155. Ethanolamine transport in via proton symport, periplasmatic
   Ethanolamine [periplasm] + H+ [periplasm] → Ethanolamine [cytosol] + H+ [cytosol]

156. ethanol diffusion extracellular to periplasm
   Ethanol [extracellular space] ⇌ Ethanol [periplasm]

157. ethanol reversible transport via proton symport, periplasmatic
   Ethanol [periplasm] + H+ [periplasm] ⇌ Ethanol [cytosol] + H+ [cytosol]

158. 5-Fluorocytosine diffusion extracellular to periplasm
   5-Fluorocytosine [extracellular space] ⇌ 5-Fluorocytosine [periplasm]

159. 5-fluorocytosine transport via Faciliated Diffusion, periplasmatic
   5-Fluorocytosine [periplasm] ⇌ 5-Fluorocytosine [cytosol]

160. Fe2+ diffusion extracellular to periplasm
   Fe2+ [extracellular space] ⇌ Fe2+ [periplasm]

161. iron (II) transport via ABC system, periplasmatic
   ATP [cytosol] + Fe2+ [periplasm] + H2O [cytosol] → ADP [cytosol] + Fe2+ [cytosol] + H+ [cytosol] + phosphate [cytosol]

162. Fe3+ diffusion extracellular to periplasm
   Fe3+ [extracellular space] ⇌ Fe3+ [periplasm]

163. iron (III) transport via ABC system, periplasmatic, EC 3.6.3.30
   ATP [cytosol] + Fe3+ [periplasm] + H2O [cytosol] → ADP [cytosol] + Fe3+ [cytosol] + H+ [cytosol] + phosphate [cytosol]

164. Ferrichrome diffusion extracellular to periplasm
   Ferrichrome [extracellular space] ⇌ Ferrichrome [periplasm]

165. Ferrichrome transport via ABC module, periplasmatic, EC 3.6.3.34
   ATP [cytosol] + Ferrichrome [periplasm] + H2O [cytosol] → ADP [cytosol] + Ferrichrome [cytosol] + H+ [cytosol] + phosphate [cytosol]

166. Formate diffusion extracellular to periplasm
   Formate [extracellular space] ⇌ Formate [periplasm]

167. formate transport in via proton symport, periplasmatic
   Formate [periplasm] + H+ [periplasm] ⇌ Formate [cytosol] + H+ [cytosol]

168. D-Fructose diffusion extracellular to periplasm
   D-Fructose [extracellular space] ⇌ D-Fructose [periplasm]

169. D-fructose transport via PEP:Pyr PTS, periplasmatic
   D-Fructose [periplasm] + Phosphoenolpyruvate [cytosol] → D-Fructose 1-phosphate [cytosol] + Pyruvate [cytosol]

170. L-Fucose 1-phosphate diffusion extracellular to periplasm
   L-Fucose 1-phosphate [extracellular space] ⇌ L-Fucose 1-phosphate [periplasm]

171. Fucose 1-phosphate transport via phosphate antiport, periplasmatic
   L-Fucose 1-phosphate [periplasm] + 2 phosphate [cytosol] ⇌ L-Fucose 1-phosphate [cytosol] + 2 phosphate [periplasm]

172. L-fucose diffusion extracellular to periplasm
   L-fucose [extracellular space] ⇌ L-fucose [periplasm]

173. L-fucose transport via proton symport (2 per proton), periplasmatic
   2 L-fucose [periplasm] + H+ [periplasm] ⇌ 2 L-fucose [cytosol] + H+ [cytosol]

174. Fumarate diffusion extracellular to periplasm
   Fumarate [extracellular space] ⇌ Fumarate [periplasm]

175. Fumarate transport via proton symport (2 H), periplasmatic
   Fumarate [periplasm] + 2 H+ [periplasm] → Fumarate [cytosol] + 2 H+ [cytosol]

176. fumarate reversible transport via symport, periplasmatic
   Fumarate [periplasm] + H+ [periplasm] ⇌ Fumarate [cytosol] + H+ [cytosol]

177. D-Glucose 6-phosphate diffusion extracellular to periplasm
   D-Glucose 6-phosphate [extracellular space] ⇌ D-Glucose 6-phosphate [periplasm]

178. Glucose-6-phosphate transport via phosphate antiport, periplasmatic
   D-Glucose 6-phosphate [periplasm] + 2 phosphate [cytosol] → D-Glucose 6-phosphate [cytosol] + 2 phosphate [periplasm]

179. D-Galactonate diffusion extracellular to periplasm
   D-Galactonate [extracellular space] ⇌ D-Galactonate [periplasm]

180. D-galactonate transport via proton symport, reversible, periplasmatic
   D-Galactonate [periplasm] + H+ [periplasm] ⇌ D-Galactonate [cytosol] + H+ [cytosol]

181. D-Galactarate diffusion extracellular to periplasm
   D-Galactarate [extracellular space] ⇌ D-Galactarate [periplasm]

182. galactarate transport in via proton symport, periplasmatic
   D-Galactarate [periplasm] + H+ [periplasm] ⇌ D-Galactarate [cytosol] + H+ [cytosol]

183. galactitol diffusion extracellular to periplasm
   galactitol [extracellular space] ⇌ galactitol [periplasm]

184. Galactitol transport via PEP:Pyr PTS, periplasmatic
   galactitol [periplasm] + Phosphoenolpyruvate [cytosol] → Galactitol 1-phosphate [cytosol] + Pyruvate [cytosol]

185. galacturonate transport in via proton symport, periplasmatic
   D-Galacturonate [cytosol] + H+ [cytosol] ⇌ D-Galacturonate [periplasm] + H+ [periplasm]

186. D-Galacturonate diffusion extracellular to periplasm
   D-Galacturonate [extracellular space] ⇌ D-Galacturonate [periplasm]

187. D-Galactose diffusion extracellular to periplasm
   D-Galactose [extracellular space] ⇌ D-Galactose [periplasm]

188. D-galactose transport via ABC system, periplasmatic, EC 3.6.3.17
   ATP [cytosol] + D-Galactose [periplasm] + H2O [cytosol] → ADP [cytosol] + D-Galactose [cytosol] + H+ [cytosol] + phosphate [cytosol]

189. D-Galactose Transport via Proton Symport, periplasmatic
   D-Galactose [periplasm] + 2 H+ [periplasm] ⇌ D-Galactose [cytosol] + 2 H+ [cytosol]

190. D-Glucosamine diffusion extracellular to periplasm
   D-Glucosamine [extracellular space] ⇌ D-Glucosamine [periplasm]

191. D-glucosamine transport via PEP:Pyr PTS, periplasmatic
   D-Glucosamine [periplasm] + Phosphoenolpyruvate [cytosol] → D-Glucosamine 6-phosphate [cytosol] + Pyruvate [cytosol]

192. glucosamine transport (proton symport), periplasmatic
   D-Glucosamine [periplasm] + H+ [periplasm] ⇌ D-Glucosamine [cytosol] + H+ [cytosol]

193. gamma-butyrobetaine transport, periplasmatic
   gamma-butyrobetaine [cytosol] → gamma-butyrobetaine [periplasm]

194. glycolaldehyde diffusion extracellular to periplasm
   glycolaldehyde [extracellular space] ⇌ glycolaldehyde [periplasm]

195. Glycoaldehydye reversible transport, periplasmatic
   glycolaldehyde [periplasm] ⇌ glycolaldehyde [cytosol]

196. Glycocholate diffusion extracellular to periplasm
   glycocholate [extracellular space] ⇌ glycocholate [periplasm]

197. D-gluconate diffusion extracellular to periplasm
   D-gluconate [extracellular space] ⇌ D-gluconate [periplasm]

198. D-gluconate transport via proton symport, reversible, periplasmatic
   D-gluconate [periplasm] + H+ [periplasm] ⇌ D-gluconate [cytosol] + H+ [cytosol]

199. D-glucarate(2-) diffusion extracellular to periplasm
   D-glucarate(2-) [extracellular space] ⇌ D-glucarate(2-) [periplasm]

200. glucarate transport in via proton symport, periplasmatic
   D-glucarate(2-) [periplasm] + H+ [periplasm] ⇌ D-glucarate(2-) [cytosol] + H+ [cytosol]

201. D-glucuronate diffusion extracellular to periplasm
   D-glucuronate [extracellular space] ⇌ D-glucuronate [periplasm]

202. glucuronate transport in via proton symport, periplasmatic
   D-glucuronate [periplasm] + H+ [periplasm] ⇌ D-glucuronate [cytosol] + H+ [cytosol]

203. D-glucose diffusion extracellular to periplasm
   D-glucose [extracellular space] ⇌ D-glucose [periplasm]

204. D-glucose transport via ABC system, periplasmatic, EC 3.6.3.17
   ATP [cytosol] + D-glucose [periplasm] + H2O [cytosol] → ADP [cytosol] + D-glucose [cytosol] + H+ [cytosol] + phosphate [cytosol]

205. D-glucose transport via PEP:Pyr PTS, periplasmatic
   D-glucose [periplasm] + Phosphoenolpyruvate [cytosol] → D-Glucose 6-phosphate [cytosol] + Pyruvate [cytosol]

206. D-glucose transport in via proton symport, periplasmatic
   D-glucose [periplasm] + H+ [periplasm] → D-glucose [cytosol] + H+ [cytosol]

207. L-glutamine diffusion extracellular to periplasm
   L-glutamine [extracellular space] ⇌ L-glutamine [periplasm]

208. L-glutamine transport via ABC system, periplasmatic, EC 3.6.3.21
   ATP [cytosol] + L-glutamine [periplasm] + H2O [cytosol] → ADP [cytosol] + L-glutamine [cytosol] + H+ [cytosol] + phosphate [cytosol]

209. L-glutamate diffusion extracellular to periplasm
   L-glutamate [extracellular space] ⇌ L-glutamate [periplasm]

210. L-glutamate transport via ABC system, periplasmatic, EC 3.6.3.21
   ATP [cytosol] + L-glutamate [periplasm] + H2O [cytosol] → ADP [cytosol] + L-glutamate [cytosol] + H+ [cytosol] + phosphate [cytosol]

211. L-glutamate transport via proton symport, reversible, periplasmatic
   L-glutamate [periplasm] + H+ [periplasm] ⇌ L-glutamate [cytosol] + H+ [cytosol]

212. Major Facilitator (Mfs) Tcdb:2.A.18.6.3, periplasmatic
   L-glutamate [periplasm] + Sodium [periplasm] → L-glutamate [cytosol] + Sodium [cytosol]

213. Glycyl-L-asparagine diffusion extracellular to periplasm
   Glycyl-L-asparagine [extracellular space] ⇌ Glycyl-L-asparagine [periplasm]

214. Glycyl-L-asparagine transport via ABC system, periplasmatic
   ATP [cytosol] + Glycyl-L-asparagine [periplasm] + H2O [cytosol] → ADP [cytosol] + Glycyl-L-asparagine [cytosol] + H+ [cytosol] + phosphate [cytosol]

215. Glycyl-L-aspartate diffusion extracellular to periplasm
   Glycyl-L-aspartate [extracellular space] ⇌ Glycyl-L-aspartate [periplasm]

216. Glycyl-L-aspartate transport via ABC system, periplasmatic
   ATP [cytosol] + Glycyl-L-aspartate [periplasm] + H2O [cytosol] → ADP [cytosol] + Glycyl-L-aspartate [cytosol] + H+ [cytosol] + phosphate [cytosol]

217. glycine betaine diffusion extracellular to periplasm
   glycine betaine [extracellular space] ⇌ glycine betaine [periplasm]

218. Glycine betaine transport via ABC system, periplasmatic
   ATP [cytosol] + glycine betaine [periplasm] + H2O [cytosol] → ADP [cytosol] + glycine betaine [cytosol] + H+ [cytosol] + phosphate [cytosol]

Subsystem: Transport, periplasmatic